One subsystem of AGORA 1.03 Clostridiales sp. 1_7_47FAA, a genome-scale metabolic model of Clostridiales sp. 1_7_47FAA: 17 reactions and 34 genes.

reaction | equation | compartment | EC | gene rule | PMID
acetylornithine transaminase | N(2)-acetyl-L-ornithine + 2-Oxoglutarate ⇌ 2-acetamido-5-oxopentanoate + L-glutamate(1-) | cytosol | 2.6.1.11 | 457421.5.peg.3488 | -
glutamate 5-kinase | ATP + L-glutamate(1-) → ADP + L-Glutamate 5-phosphate | cytosol | 2.7.2.11 | 457421.5.peg.5075 | -
Glutamate-5-semialdehyde dehydrogenase, reversible | L-Glutamate 5-phosphate + H+ + NADPH ⇌ L-Glutamate 5-semialdehyde + NADP+ + phosphate | cytosol | - | 457421.5.peg.5077 | -
ornithine transacetylase | N(2)-acetyl-L-ornithine + L-glutamate(1-) ⇌ N-acetyl-L-glutamate(2-) + Ornithine | cytosol | 2.3.1.35 | 457421.5.peg.1555 or 457421.5.peg.3486 or 457421.5.peg.3790 or 457421.5.peg.5299 or 457421.5.peg.97 | -
acetylglutamate kinase | N-acetyl-L-glutamate(2-) + ATP → N-acetyl-L-gamma-glutamyl phosphate(3-) + ADP | cytosol | 2.7.2.8 | 457421.5.peg.3487 | -
ornithine cyclodeaminase | Ornithine → Ammonium + L-proline | cytosol | 4.3.1.12 | 457421.5.peg.1619 | -
L-ProlineNADP+ 5-oxidoreductase | NADP+ + L-proline ⇌ 1-Pyrroline-5-carboxylate + 2 H+ + NADPH | cytosol | - | 457421.5.peg.962 | -
L-ProlineNAD+ 5-Oxidoreductase | NAD+ + L-proline → 1-Pyrroline-5-carboxylate + 2 H+ + NADH | cytosol | 1.5.1.2, 1.5.99.8 | 457421.5.peg.962 | -
Arginine deiminase | L-argininium(1+) + H2O → L-citrulline + Ammonium | cytosol | - | 457421.5.peg.2627 | -
arginine decarboxylase | L-argininium(1+) + H+ → agmatinium(2+) + CO2 | cytosol | 4.1.1.19 | 457421.5.peg.5788 | -
Agmantine deiminase | agmatinium(2+) + H2O → N-Carbamoylputrescine + Ammonium | cytosol | - | 457421.5.peg.3265 or 457421.5.peg.818 | -
Carbamate kinase | ATP + CO2 + Ammonium → ADP + Carbamoyl phosphate + 2 H+ | cytosol | - | 457421.5.peg.3266 or 457421.5.peg.3608 or 457421.5.peg.4645 or 457421.5.peg.814 | -
N-acetylornithine carbamoyltransferase | N(2)-acetyl-L-ornithine + Carbamoyl phosphate → N-Acetyl-L-citrulline + phosphate | cytosol | - | 457421.5.peg.2626 or 457421.5.peg.3211 or 457421.5.peg.4642 or 457421.5.peg.98 | -
L-Erythro-4-Hydroxyglutamate:2-Oxoglutarate Aminotransferase | 2-Oxoglutarate + erythro-4-hydroxy-L-glutamate(1-) → 4-hydroxy-2-oxoglutarate(2-) + L-glutamate(1-) | cytosol | 2.6.1.23 | 457421.5.peg.2319 or 457421.5.peg.4082 or 457421.5.peg.4268 or 457421.5.peg.4860 or 457421.5.peg.5459 or 457421.5.peg.5487 | -
2-dehydro-3-deoxy-phosphogluconate aldolase | 4-hydroxy-2-oxoglutarate(2-) ⇌ glyoxylate + pyruvate | cytosol | 4.1.3.16, 4.1.3.42 | 457421.5.peg.1759 or 457421.5.peg.4669 | -
methylthioadenosine nucleosidase | 5-Methylthioadenosine + H2O → 5-Methylthio-D-ribose + Adenine | cytosol | 3.2.2.16, 3.2.2.9 | 457421.5.peg.1952 or 457421.5.peg.584 | -
5-Methylthioadenosine Phosphorylase | 5-Methylthioadenosine + phosphate → 5-Methylthio-5-deoxy-D-ribose 1-phosphate + Adenine | cytosol | 2.4.2.28 | 457421.5.peg.978 | -

Genes: 457421.5.peg.3487, 457421.5.peg.2626, 457421.5.peg.3211, 457421.5.peg.4642, 457421.5.peg.98, 457421.5.peg.3488, 457421.5.peg.3265, 457421.5.peg.818, 457421.5.peg.2627, 457421.5.peg.5788, 457421.5.peg.3266, 457421.5.peg.3608, 457421.5.peg.4645, 457421.5.peg.814, 457421.5.peg.1759, 457421.5.peg.4669, 457421.5.peg.2319, 457421.5.peg.4082, 457421.5.peg.4268, 457421.5.peg.4860, 457421.5.peg.5459, 457421.5.peg.5487, 457421.5.peg.5077, 457421.5.peg.5075, 457421.5.peg.1952, 457421.5.peg.584, 457421.5.peg.978, 457421.5.peg.1619, 457421.5.peg.1555, 457421.5.peg.3486, 457421.5.peg.3790, 457421.5.peg.5299, 457421.5.peg.97, 457421.5.peg.962

Subsystem: Arginine and proline metabolism